Gut microbiome atlas model msp_0540: Phenylalanine metabolism
Organism: [Clostridium] sp. CAG:448 (metagenomic species pangenome msp_0540)
7 reactions.
The model file names no subsystems; reactions are grouped by the subsystem or pathway that their identifiers have in BiGG, VMH, KEGG or MetaCyc, so a group may be only a fragment of its pathway.

- NAD + CoA + Acetaldehyde → NADH + Acetyl-CoA + H+ in the cytosol. acetaldehyde:NAD+ oxidoreductase (CoA-acetylating) (EC 1.2.1.10), no gene assigned.
- 2-Oxoglutarate + L-Phenylalanine ⇌ L-Glutamate + Phenylpyruvate in the cytosol. L-Phenylalanine:2-oxoglutarate aminotransferase (EC 2.6.1.1, 2.6.1.1, 2.6.1.9, 2.6.1.5, 2.6.1.57, 2.6.1.58, 2.6.1.9), no gene assigned.
- 2-Oxoglutarate + D-Phenylalanine ⇌ Phenylpyruvate + D-Glutamate in the cytosol. D-Phenylalanine:2-oxoglutarate aminotransferase (EC 2.6.1.21), no gene assigned.
- CoA + 3-Oxoadipyl-CoA → Acetyl-CoA + Succinyl-CoA in the cytosol. Succinyl-CoA:acetyl-CoA C-acyltransferase (EC 2.3.1.16, 2.3.1.174), no gene assigned.
- H2O + H+ + 2-Phenylacetamide ⇌ NH3 + PACT in the cytosol. 2-phenylacetamide amidohydrolase (EC 3.5.1.4), no gene assigned.
- ATP + CoA + PACT → PPi + AMP + Phenylacetyl-CoA in the cytosol. Phenylacetate:CoA ligase (EC 6.2.1.30), no gene assigned.
- H2O + 5-Carboxy-2-pentenoyl-CoA → (3S)-3-Hydroxyadipyl-CoA in the cytosol. (3S)-3-hydroxyacyl-CoA hydro-lyase (EC 4.2.1.17), no gene assigned.